KBase model GCF_000283655.1: Glycerolipid metabolism
Organism: Azospirillum lipoferum 4B
3 reactions and 12 genes.
The model file names no subsystems; reactions are grouped by the subsystem or pathway that their identifiers have in BiGG, VMH, KEGG or MetaCyc, so a group may be only a fragment of its pathway.

- ATP + Glycerol <-> ADP + H+ + Glycerol-3-phosphate in the cytosol. ATP:glycerol 3-phosphotransferase (EC 2.7.1.30), encoded by AZOLI_RS27930.
- NAD + Glycerol <-> NADH + H+ + D-Glyceraldehyde in the cytosol. Glycerol:NAD+ oxidoreductase (EC 1.1.1.-, 1.1.1.1, 1.1.1.21), encoded by AZOLI_RS24025 and AZOLI_RS18115 and AZOLI_RS06650 and AZOLI_RS14945 and AZOLI_RS23240 and AZOLI_RS01500 and AZOLI_RS21300.
- H2O + NAD + D-Glyceraldehyde -> NADH + 2 H+ + Glycerate in the cytosol. D-Glyceraldehyde:NAD+ oxidoreductase (EC 1.2.1.3), encoded by AZOLI_RS17890 and AZOLI_RS18105 and AZOLI_RS25555 and AZOLI_RS16780.